Riboflavin metabolism in an organism or community that the file does not name
Subsystem of Bacteroides_52 (cgj-tang/MAMBO_MCMC_run), a genome-scale metabolic model of an organism or community that the file does not name. It holds 9 reactions and 6 genes.
The model file names no subsystems; reactions are grouped by the subsystem or pathway that their identifiers have in BiGG, VMH, KEGG or MetaCyc, so a group may be only a fragment of its pathway.

- NADP + 5-Amino-6--5-phosphoribitylaminouracil <=> NADPH + H+ + 5-Amino-6--5-phosphoribosylaminouracil in the cytosol_0. 5-amino-6-(5-phosphoribitylamino)uracil:NADP+ 1'-oxidoreductase (EC 1.1.1.193), encoded by kb|g.3043.peg.1249.
- 3 H2O + GTP => PPi + Formate + H+ + 2,5-Diamino-6-(5'-phosphoribosylamino)-4-pyrimidineone in the cytosol_0. GTP 7,8-8,9-dihydrolase (pyrophosphate-forming) (EC 3.5.4.25), encoded by kb|g.3043.peg.659.
- H2O + H+ + 2,5-Diamino-6-(5'-phosphoribosylamino)-4-pyrimidineone => NH3 + 5-Amino-6--5-phosphoribosylaminouracil in the cytosol_0. 2,5-Diamino-6-hydroxy-4-(5-phosphoribosylamino)-pyrimidine (EC 3.5.4.26), encoded by (kb|g.3043.peg.1249) and (kb|g.3043.peg.1249).
- D-Ribulose5-phosphate => Formate + H+ + 3-4-dihydroxy-2-butanone4-phosphate in the cytosol_0. 3,4-Dihydroxy-2-butanone 4-phosphate synthase (EC 4.1.99.12), encoded by (kb|g.3043.peg.659) and ((kb|g.3043.peg.659) or (kb|g.3043.peg.74)).
- 4--1-D-Ribitylamino-5-aminouracil + 3-4-dihydroxy-2-butanone4-phosphate <=> 2 H2O + Phosphate + H+ + 6-7-Dimethyl-8--1-D-ribityllumazine in the cytosol_0. 6,7-Dimethyl-8-(1-D-ribityl)lumazine:6,7-dimethyl-8-(1-D-ribityl) (EC 2.5.1.78), encoded by kb|g.3043.peg.3398.
- 2 6-7-Dimethyl-8--1-D-ribityllumazine => Riboflavin + 4--1-D-Ribitylamino-5-aminouracil in the cytosol_0. 6,7-Dimethyl-8-(1-D-ribityl)lumazine:6,7-dimethyl-8-(1-D-ribityl) (EC 2.5.1.9), encoded by kb|g.3043.peg.1236.
- ATP + Riboflavin <=> ADP + FMN in the cytosol_0. ATP:riboflavin 5'-phosphotransferase (EC 2.7.1.26), encoded by (kb|g.3043.peg.3460) and (kb|g.3043.peg.3460).
- ATP + FMN => PPi + FAD in the cytosol_0. ATP:FMN adenylyltransferase (EC 2.7.7.2), encoded by (kb|g.3043.peg.3460) and (kb|g.3043.peg.3460).
- H2O + 5-Amino-6--5-phosphoribitylaminouracil => Phosphate + H+ + 4--1-D-Ribitylamino-5-aminouracil in the cytosol_0. pyrimidine phosphatase (EC 3.1.3.-, 3.1.3.104), encoded by unknown gene.

Genes: kb|g.3043.peg.1236, kb|g.3043.peg.1249, kb|g.3043.peg.3460, kb|g.3043.peg.659, kb|g.3043.peg.3398, kb|g.3043.peg.74